One subsystem of 2014005.0 (lanl/friendlyNets), a genome-scale metabolic model of Bacillus sp. FJAT-44742: 15 reactions and 13 genes.
The model file names no subsystems; reactions are grouped by the subsystem or pathway that their identifiers have in BiGG, VMH, KEGG or MetaCyc, so a group may be only a fragment of its pathway.

reaction | equation | compartment | EC | gene rule | PMID
CoA:apo-[acyl-carrier-protein] pantetheinephosphotransferase | apo-ACP + CoA ⇌ Adenosine 3-5-bisphosphate + ACP | cytosol | 2.7.8.-, 2.7.8.7 | WP_100400711.1 | -
ATP:pantothenate 4'-phosphotransferase | PAN + ATP → ADP + H+ + 4-phosphopantothenate | cytosol | 2.7.1.33 | WP_100400558.1 or WP_232725447.1 | -
(R)-4'-Phosphopantothenate:L-cysteine ligase | CTP + L-Cysteine + 4-phosphopantothenate → (R)-4'-Phosphopantothenoyl-L-cysteine + PPi + CMP + 2 H+ | cytosol | 6.3.2.5 | WP_100399393.1 | -
N-[(R)-4'-Phosphopantothenoyl]-L-cysteine carboxy-lyase | H+ + (R)-4'-Phosphopantothenoyl-L-cysteine → CO2 + Phosphopantetheine | cytosol | 4.1.1.36 | WP_100399393.1 | -
ATP:pantetheine-4'-phosphate adenylyltransferase | Phosphopantetheine + ATP → PPi + Dephospho-CoA | cytosol | 2.7.7.3 | WP_100399438.1 | -
ATP:dephospho-CoA 3'-phosphotransferase | Dephospho-CoA + ATP → ADP + CoA + H+ | cytosol | 2.7.1.24 | WP_232725500.1 | -
(R)-4'-Phosphopantothenate:L-cysteine ligase | ATP + L-Cysteine + 4-phosphopantothenate → PPi + AMP + 2 H+ + (R)-4'-Phosphopantothenoyl-L-cysteine | cytosol | 6.3.2.5, 6.3.2.51 | WP_100399393.1 | -
ATP:pantothenate 4'-phosphotransferase | N-Pantothenoylcysteine + ATP → ADP + H+ + (R)-4'-Phosphopantothenoyl-L-cysteine | cytosol | 2.7.1.33 | WP_100400558.1 | -
(R)-Pantoate:NADP+ 2-oxidoreductase | Pantoate + NADP ⇌ 2-Dehydropantoate + NADPH + H+ | cytosol | 1.1.1.169 | WP_100397932.1 or WP_100400074.1 or WP_198508942.1 | -
5,10-Methylenetetrahydrofolate:3-methyl-2-oxobutanoate hydroxymethyltransferase | H2O + 3-Methyl-2-oxobutanoate + 5-10-Methylenetetrahydrofolate ⇌ Tetrahydrofolate + 2-Dehydropantoate | cytosol | 2.1.2.11 | WP_100398573.1 | -
ATP:pantothenate 4'-phosphotransferase | Pantetheine + ATP → ADP + H+ + Phosphopantetheine | cytosol | 2.7.1.33, 2.7.1.34 | WP_232725447.1 or WP_100400558.1 | -
2,3-Dihydroxy-3-methylbutanoate:NADP+ oxidoreductase (isomerizing) | ALCTT + NADPH + H+ ⇌ NADP + 2,3-Dihydroxy-isovalerate | cytosol | 1.1.1.86 | WP_100399805.1 | -
2,3-Dihydroxy-3-methylbutanoate hydro-lyase | 2,3-Dihydroxy-isovalerate → 3-Methyl-2-oxobutanoate + H2O | cytosol | 4.2.1.9 | WP_100399807.1 or WP_100399960.1 | -
ATP:(R)-pantoate 4-phosphotransferase | ATP + Pantoate → ADP + H+ + (2R)-2-hydroxy-3,3-dimethyl-4-(phosphonatooxy)butanoate | cytosol | 2.7.1.169 | - | -
(R)-4-phosphopantoate:beta-alanine ligase (AMP-forming) | (2R)-2-hydroxy-3,3-dimethyl-4-(phosphonatooxy)butanoate + ATP + beta-Alanine → PPi + AMP + 2 H+ + 4-phosphopantothenate | cytosol | 6.3.2.36 | - | -

Genes: WP_100399393.1, WP_100399807.1, WP_100399960.1, WP_232725500.1, WP_100399438.1, WP_100400711.1, WP_100400558.1, WP_232725447.1, WP_100397932.1, WP_100400074.1, WP_198508942.1, WP_100398573.1, WP_100399805.1

Subsystem: Pantothenate and CoA biosynthesis